D-galactarate degradation I in Clostridiales bacterium
Subsystem of Generated by homology with MetaCyc database (JunGeng/Microbiota-D3), a genome-scale metabolic model of Clostridiales bacterium. It holds 3 reactions and 4 genes.

1. galactarate dehydratase;D-galactarate dehydratase (GALACTARDEHYDRA-RXN), EC 4.2.1.42
   D-galactarate → 5-dehydro-4-deoxy-D-glucarate + H2O  (system)
   Genes: WP_008717167.1

2. tartronate semialdehyde reductase (TSA-REDUCT-RXN), EC 1.1.1.60
   NADH-P-OR-NOP + H+ + tartronate semialdehyde → (R)-glycerate + NAD(P)+  (system)
   Genes: WP_008718334.1 or WP_008725947.1

3. glycerate 2-kinase (GKI-RXN), EC 2.7.1.165
   ATP + (R)-glycerate → 2-phospho-D-glycerate + ADP + H+  (system)
   Genes: WP_008719354.1